Starch and sucrose metabolism in Mycobacteroides abscessus
Subsystem of 36809.583 (emmamglass/ProbioticsAndWomensHealth), a genome-scale metabolic model of Mycobacteroides abscessus. It holds 13 reactions and 19 genes.
The model file names no subsystems; reactions are grouped by the subsystem or pathway that their identifiers have in BiGG, VMH, KEGG or MetaCyc, so a group may be only a fragment of its pathway.
Identifiers like dco:SAMEA4475696_1400 are KEGG genes, often of other species, which seem to stand in for this genome's matching genes.

- Maltose + H2O <-> 2 ALPHA-D-GLUCOSE in the cytosol. maltose glucohydrolase (EC 3.2.1.20), encoded by mab:MAB_1565c or dco:SAMEA4475696_1400.
- H2O + Sucrose <-> FRUCTOSE + ALPHA-D-GLUCOSE in the cytosol. R06088 (EC 3.2.1.20, 3.2.1.26, 3.2.1.48), encoded by mab:MAB_1565c or dco:SAMEA4475696_1400.
- ATP + FRUCTOSE <-> ADP + H+ + 6-O-phosphonato-beta-D-fructofuranose in the cytosol. Hexokinase (EC 2.7.1.1, 2.7.1.4), encoded by mab:MAB_0359 or micg:GJV80_01630.
- ATP + Glucose-1-phosphate -> ADPglucose + PPi in the cytosol. Adenosine Diphosphate Glucose Pyrophosphorylase (EC 2.7.7.27), encoded by mab:MAB_1352.
- 6-Phosphosucrose + H2O -> Phosphate + Sucrose in the cytosol. Sucrose-Phosphatase (EC 3.1.3.24), encoded by glj:GKIL_4106.
- D-Glucoside + H2O <-> ROH + D-Glucose in the cytosol. D-Glucoside glucohydrolase (EC 3.2.1.21), encoded by noa:BKM31_32915 or mfol:DXT68_14260 or mab:MAB_3192c.
- H2O + TRHL <-> 2 D-Glucose in the cytosol. Alpha,Alpha-Trehalase (Vacuolar) (EC 3.2.1.28), encoded by msv:Mesil_0668.
- CELB + H2O <-> 2 beta-D-Glucose in the cytosol. Cellobiose Glucohydrolase (EC 3.2.1.21), encoded by noa:BKM31_32915 or mfol:DXT68_14260 or mab:MAB_3192c.
- beta-D-Glucose 1-phosphate <-> beta-D-Glucose 6-phosphate in the cytosol. beta-D-Glucose 1-phosphate 1,6-phosphomutase (EC 5.4.2.6), encoded by mym:A176_004331.
- Amylose + Glucose-1-phosphate <-> Starch + Phosphate in the cytosol. 1,4-alpha-D-Glucan:orthophosphate alpha-D-glucosyltransferase (EC 2.4.1.1), encoded by mick:B1A86_00005805 or mab:MAB_1469 or mab:MAB_1854c.
- UDP-glucose + 6-O-phosphonato-alpha-D-glucopyranose <-> UDP + Trehalose 6-phosphate in the cytosol. Udpglucose:D-Glucose-6-Phosphate 1-Alpha-D-Glucosyltransferase, Nucleus (EC 2.4.1.15), encoded by mab:MAB_4145.
- Trehalose 6-phosphate + H2O <-> TRHL + Phosphate in the cytosol. R06228 (EC 3.1.3.12), encoded by cmq:B840_10780 or nfa:NFA_4460 or mab:MAB_0578c.
- UDPglucuronate <-> UDPgalacturonate in the cytosol. UDP glucuronic epimerase (EC 5.1.3.6), encoded by deo:CAY53_10930.

Genes: mab:MAB_1565c, dco:SAMEA4475696_1400, cmq:B840_10780, nfa:NFA_4460, mab:MAB_0578c, mab:MAB_1352, glj:GKIL_4106, mab:MAB_0359, micg:GJV80_01630, noa:BKM31_32915, mfol:DXT68_14260, mab:MAB_3192c, mym:A176_004331, mick:B1A86_00005805, mab:MAB_1469, mab:MAB_1854c, mab:MAB_4145, deo:CAY53_10930, msv:Mesil_0668